One subsystem of procyoni_protein (tomstoten/bionetwork_project), a genome-scale metabolic model of an organism or community that the file does not name: 4 reactions and 3 genes.
The model file names no subsystems; reactions are grouped by the subsystem or pathway that their identifiers have in BiGG, VMH, KEGG or MetaCyc, so a group may be only a fragment of its pathway.
The model names genes by KEGG entries, such as sprn:S100390_v1c07850. These are probably homologs, not this organism's own genes.

1. Glyoxalase Ii, EC 3.1.2.6
   (R)-S-Lactoylglutathione + H2O <=> GSH + H+ + D-Lactate  (cytosol)
   Genes: sprn:S100390_v1c07850

2. D-Lactate Dehydrogenase, EC 1.1.1.28
   D-Lactate + NAD <=> NADH + Pyruvate + H+  (cytosol)
   Genes: mpe:MYPE2650

3. NTP:pyruvate O2-phosphotransferase, EC 2.7.1.40
   NTP + Pyruvate <=> NDP + Phosphoenolpyruvate + H+  (cytosol)
   Genes: mhm:SRH_03315

4. Diphosphate:Oxaloacetate Carboxy-Lyase (Transphosphorylating;Phosphoenolpyruvate-Forming), EC 4.1.1.38
   PPi + Oxaloacetate <=> Phosphate + CO2 + Phosphoenolpyruvate  (cytosol)

Subsystem: Pyruvate metabolism